One subsystem of model with BCC7051 biomass (nachonase/corOryzae), a genome-scale metabolic model of an organism or community that the file does not name: 7 reactions and 26 genes.

- acetyl-coa + o2 + 9 malonyl-coa -> norsolorinic acid in the cytosol. Fatty acid synthase, encoded by OAory_01005750 or OAory_01039070 or OAory_01039500 or OAory_01039620 or OAory_01072760 or OAory_01082350 or OAory_01087550. Included by getModelFromHomology
- versiconal -> h2o + versicolorin b in the cytosol. Versicolorin B synthase, encoded by OAory_01001620 or OAory_01005650 or OAory_01037940 or OAory_01054670 or OAory_01076390. Included by getModelFromHomology
- nadph + versicolorin a -> h2o + nadp(+) + 6-demethylsterigmatocystin in the cytosol. 1,3,6,8-tetrahydroxynaphthalene reductase (EC 1.1.-.-), encoded by OAory_01038000 or OAory_01038040 or OAory_01108160. Included by getModelFromHomology
- s-adenosyl-l-methionine + 6-demethylsterigmatocystin -> s-adenosyl-l-homocysteine + sterigmatocystin in the cytosol. O-methyltransferase (EC 2.1.1.109), encoded by OAory_01018890 or OAory_01027160 or OAory_01086040 or OAory_01108180. additional rxns from iPC1469 model
- s-adenosyl-l-methionine + sterigmatocystin -> s-adenosyl-l-homocysteine + o-methylsterigmatocystin in the cytosol. Sterigmatocystin 8-O-methyltransferase (EC 2.1.1.110), encoded by OAory_01037960 or OAory_01037970 or OAory_01106110. additional rxns from iPC1469 model
- 2 nadph + 2 o2 + o-methylsterigmatocystin -> co2 + h2o + methanol + 2 nadp(+) + aflatoxin b1 in the cytosol. Aflatoxin B synthase, encoded by OAory_01013200 or OAory_01017880 or OAory_01073490 or OAory_01076760. Included by getModelFromHomology
- nadph + o2 + 7-o-methylsterigmatocystin -> h2o + nadp(+) + aflatoxin b1 in the cytosol. O-Methylsterigmatocystin oxidoreductase, encoded by OAory_01013200 or OAory_01017880 or OAory_01073490 or OAory_01076760. Included by getModelFromHomology

Subsystem: Aflatoxin biosynthesis